Reactions with no subsystem in Staphylococcus aureus Bmb9393
Subsystem of 1321369.3 (emmamglass/PATHGENN), a genome-scale metabolic model of Staphylococcus aureus Bmb9393. It holds 103 reactions and 128 genes.
The model names genes by KEGG entries, such as sac:SACOL2392. These are probably homologs, not this organism's own genes.

1. Nitrite:(acceptor) oxidoreductase (rxn14173_c), EC 1.7.99.4
   Nitrite + 2 Cytochrome c3+ + H2O ⇌ 2 Cytochrome c2+ + Nitrate + 3 H+  (cytosol)
   Genes: sac:SACOL2392 or elp:P12B_c1661 or sac:SACOL2395 or sam:MW2318

2. Nitrite:Nitrite Oxidoreductase (rxn16597_c), EC 1.7.6.1
   3 Nitrite ⇌ H2O + H+ + Nitrate + 2 NO  (cytosol)

3. nitric oxide, NAD(P)H2:oxygen oxidoreductase (rxn03990_c), EC 1.14.12.17
   NADH + 2 O2 + 2 NO → NAD + H+ + 2 Nitrate  (cytosol)

4. 4-(phosphonooxy)threonine:NAD oxidoreductase (rxn11663_c), EC 1.1.1.262
   NAD + 4-(Phosphonooxy)-threonine → NADH + CO2 + 3-Amino-2-oxopropyl phosphate  (cytosol)
   Genes: rhj:HZY79_12550

5. Malate Oxidase (rxn20161_c), EC 1.1.3.3
   O2 + L-Malate → H2O2 + Oxaloacetate  (cytosol)
   Genes: sac:SACOL2362 or sau:SA2400

6. 6-Phospho-Beta-D-Glucosyl-(1->4)-D-Glucose 6-Phosphoglucohydrolase (rxn15078_c), EC 3.2.1.86
   cellobiose 6-phoshate + H2O ⇌ beta-D-Glucose + beta-D-Glucose 6-phosphate  (cytosol)
   Genes: suk:SAA6008_00241

7. O3-Acetyl-L-serine acetate-lyase (adding hydrogen sulfide) (rxn33241_c), EC 2.5.1.47, 2.5.1.49
   H2S2O3 + O-Acetyl-L-serine + trdrd ⇌ Acetate + L-Cysteine + H+ + Sulfite + trdox  (cytosol)
   Genes: sesp:BN6_39490 or sau:SA0471 or carc:NY10_1407

8. Hydrogen Sulfide Nadp Oxidoreductase (rxn31408_c)
   3 H2O + NADP + H2S ⇌ NADPH + 5 H+ + Sulfite  (cytosol)
   Genes: bmyc:DJ92_1849 or suk:SAA6008_02678

9. O-Succinylhomoserine (Thiol)-Lyase (rxn32907_c), EC 2.5.1.48
   L-Cysteine + O-Succinyl-L-homoserine → Succinate + H+ + Cystathionine  (cytosol)
   Genes: sau:SA0347

10. protoporphyrinogen oxidase (anaerobic) (rxn09180_c), EC 1.3.3.4
   3 Fumarate + ProtoporphyrinogenIX ⇌ 3 Succinate + Protoporphyrin  (cytosol)

11. Protein biosynthesis (protein_rxn)
   0.5 L-Alanine + 0.25 L-Arginine + 0.5 L-Asparagine + 0.5 L-Aspartate + 0.05 L-Cysteine + 0.25 L-Glutamine + 0.5 L-Glutamate + 0.5 Glycine + 0.05 L-Histidine + 0.5 L-Isoleucine + 0.5 L-Leucine + 0.5 L-Lysine + 0.25 L-Methionine + 0.5 L-Phenylalanine + 0.25 L-Proline + 0.5 L-Serine + 0.5 L-Threonine + 0.05 L-Tryptophan + 0.25 L-Tyrosine + 0.5 L-Valine + H2O + 20 ATP → Protein biosynthesis + 20 ADP + 20 Phosphate  (cytosol)

12. Biomass Reaction (biomass_GmPos)
   0.4 Protein biosynthesis + 0.15 RNA transcription + 0.05 DNA replication + 0.05 Lipid + 0.2 Cell Wall polymer + 0.2 Cofactor Pool + 20 H2O + 20 ATP → Biomass + 20 ADP + 20 Phosphate  (cytosol)

13. Dihydrolipoyllysine-Residue (2-Methylpropanoyl)Transferase, Isovaleryl-Coa Forming (rxn35539_c), EC 2.3.1.168
   S-(3-Methylbutanoyl)-dihydrolipoamide + CoA ⇌ Isovaleryl-CoA + Dihydrolipoamide  (cytosol)
   Genes: sao:SAOUHSC_01611

14. Dihydrolipoyllysine-Residue (2-Methylpropanoyl)Transferase, 2-Methylbutanoyl-Coa Forming (rxn35537_c), EC 2.3.1.168
   CoA + S-(2-Methylbutanoyl)-dihydrolipoamide ⇌ Dihydrolipoamide + 2-Methylbutyryl-CoA  (cytosol)
   Genes: sao:SAOUHSC_01611

15. Dihydrolipoamide Dehydrogenase (rxn38078_c), EC 1.8.1.4
   NAD + Dihydrolipoamide ⇌ NADH + H+ + Lipoamide  (cytosol)
   Genes: sau:SA0946 or sam:MW1471 or grc:GI584_10235

16. 3-Methyl-2-Oxobutanoate:Lipoamide Oxidoreductase(Decarboxylating And Acceptor-2-Methylpropanoylating) (rxn30541_c), EC 1.2.4.4
   3-Methyl-2-oxobutanoate + Lipoamide + H+ → S-(2-Methylpropionyl)-dihydrolipoamide + CO2  (cytosol)
   Genes: sac:SACOL1562 or sac:SACOL1561 or sta:STHERM_c19760

17. 2-oxoisovalerate dehydrogenase, putative / 3-methyl-2-oxobutanoate dehydrogenase, putative / branched-chain alpha-keto acid dehydrogenase E1 alpha subunit, putative (rxn31250_c), EC 1.2.4.4
   2-Oxo-3-methylvalerate + H+ + Lipoamide ⇌ S-(2-Methylbutanoyl)-dihydrolipoamide + CO2  (cytosol)
   Genes: sac:SACOL1562 or sac:SACOL1561 or sta:STHERM_c19760

18. PYRUVATEDECARB-RXN (rxn38276_c), EC 1.2.4.1
   Pyruvate + H+ + Lipoamide → S-Acetyldihydrolipoamide + CO2  (cytosol)
   Genes: sau:SA0943-1 or sau:SA0944

19. ATP:adenylylsulfate 3'-phosphotransferase (rxn03372_c), EC 2.7.1.25
   Adenylylselenate + ATP ⇌ 3'-Phosphoadenylylselenate + ADP + H+  (cytosol)
   Genes: pcay:FRD00_13355 or pmob:HG718_01310 or bju:BJ6T_83700 or gur:Gura_3828 or aoz:HUE56_19560 or rpd:RPD_1153

20. N-Acetylmuramoyl-Ala amidohydrolase (rxn02875_c), EC 3.5.1.28
   N-Acetylmuramoyl-Ala + H2O ⇌ N-Acetyl-D-muramoate + L-Alanine  (cytosol)
   Genes: dpm:FNV33_04275 or lmo:lmo2558 or saur:SABB_00547 or tpz:Tph_c18470 or seqo:SE1039_10170 or sagq:EP23_01240 or sxo:SXYL_01066 or cdj:BFC22_03470 or bcy:Bcer98_3449 or dfg:B0537_14065 or saur:SABB_00370 or thl:TEH_17920 or slg:SLGD_02235 or cth:Cthe_0605 or bcx:BCA_2566

21. glutathione-disulfide reductase (rxn34789_c), EC 1.8.1.7
   NADH + H+ + Oxidized glutathione ⇌ NAD + 2 GSH  (cytosol)
   Genes: suw:SATW20_00550 or llm:llmg_2331

22. dTDPglucose 4-epimerase (rxn32605_c), EC 5.1.3.2
   dTDPglucose ⇌ dTDP-galactose  (cytosol)
   Genes: dtm:BJL86_2650 or puv:PUV_23990 or sar:SAR0164 or sar:SAR0130 or baco:OXB_0094 or nid:NPIRD3C_0021

23. UDP-glucose:ditrans,octacis-undecaprenyl-phosphate glucose phosphotransferase (rxn16485_c), EC 2.7.8.31
   (2Z,6Z,10Z,14Z,18Z,22Z,26Z,30Z,34E,38E)-3,7,11,15,19,23,27,31,35,39,43-undecamethyltetratetraconta-2,6,10,14,18,22,26,30,34,38,42-undecaen-1-yl phosphate + UDP-glucose ⇌ alpha-D-Glucopyranosyl-diphospho-ditrans,octacis-undecaprenol + UMP  (cytosol)
   Genes: bfs:BF9343_2695 or pbor:BSF38_00473

24. Methanol Hydrogen Peroxide Oxidoreductase (rxn31397_c), EC 1.11.1.21, 1.11.1.6, 1.11.1.7
   Methanol + H2O2 → 2 H2O + Formaldehyde  (cytosol)
   Genes: sau:SA1170 or rsa:RSal33209_0845

25. menaquinol:O2 oxidoreductase (H+-transporting) (rxn16334_c), EC 1.10.3.12
   2 Menaquinol + O2 ⇌ 2 mql7 + 2 H2O  (cytosol)
   Genes: sac:SACOL1067 or sau:SA0911 or sau:SA0912 or sau:SA0913

26. 2-dehydro-L-idonate:NADP+ 5-oxidoreductase (rxn15833_c), EC 1.1.1.274
   2-Dehydro-D-galactonate + NADP ⇌ 2,5-diketo-D-gluconate + NADPH + H+  (cytosol)
   Genes: sav:SAV2200 or arm:ART_3754 or req:REQ_12270

27. Farnesyl-Diphosphate:Farnesyl-Diphosphate Farnesyltransferase (4,4'-Diapophytoene Forming) (rxn11684_c), EC 2.5.1.96
   2 Farnesyldiphosphate → Dehydrosqualene + 2 PPi + 2 H+  (cytosol)
   Genes: suk:SAA6008_02601

28. Atp:L-Selenomethione S-Adenosyltransferase (rxn03264_c), EC 2.5.1.6
   H2O + ATP + Selenomethionine ⇌ Se-Adenosylselenomethionine + Phosphate + PPi + H+  (cytosol)
   Genes: sam:MW1728

29. Pled (rxn26310_c), EC 2.7.7.65
   2 GTP ⇌ cdiGMP + 2 PPi + 2 H+  (cytosol)
   Genes: hmr:Hipma_0333 or tjr:TherJR_1765 or apai:APAC_0499 or mzi:HWN40_09105 or mev:Metev_1159 or wen:wHa_01880 or gtl:EP073_00665 or cad:Curi_c28900 or emt:CPZ25_011810 or rir:BN877_I1276

30. UDP-N-acetyl-D-glucosamine:protein-O-beta-N-acetyl-D-glucosaminyl transferase (rxn16520_c), EC 2.4.1.255
   [Protein]-L-serine + UDP-N-acetylglucosamine ⇌ [Protein]-3-O-(N-acetyl-D-glucosaminyl)-L-serine + UDP  (cytosol)
   Genes: cyc:PCC7424_2942 or dfs:HGD76_03640

31. acetyl-CoA:phosphinothricin N-acetyltransferase (rxn15875_c), EC 2.3.1.183
   L-2-Amino-4-(hydroxymethylphosphinyl)butanoate + Acetyl-CoA ⇌ N-Acetylphinothricin + CoA + H+  (cytosol)
   Genes: strc:AA958_19955

32. rxn03282 (rxn03282_c), EC 1.1.1.1
   5beta-Cholestane-3alpha,7alpha,26-triol + NAD ⇌ 3alpha,7alpha-Dihydroxy-5beta-cholestan-26-al + NADH + H+  (cytosol)
   Genes: ene:ENT_01630 or reh:H16_B1699

33. 3alpha,7alpha-Dihydroxy-5beta-cholestan-26-al:NAD+ oxidoreductase (rxn33557_c), EC 1.2.1.3
   H2O + NAD + 3alpha,7alpha-Dihydroxy-5beta-cholestan-26-al ⇌ 3alpha,7alpha-Dihydroxy-5beta-cholestanate + NADH + 2 H+  (cytosol)
   Genes: sar:SAR0169 or sau:SA1924 or sam:MW1861

34. CTP:tRNA cytidylyltransferase (rxn16221_c), EC 2.7.7.72
   tRNA with a 3' cytidine + CTP ⇌ tRNA with a 3' CC + PPi + H+  (cytosol)
   Genes: sac:SACOL1497 or dak:DaAHT2_2074

35. ATP:tRNA adenylyltransferase (rxn16223_c), EC 2.7.7.72
   tRNA with a 3' CC + ATP ⇌ tRNA with a 3' CCA end + PPi + H+  (cytosol)
   Genes: sac:SACOL1497 or dak:DaAHT2_2074

36. (S)-2-Acetolactate pyruvate-lyase (carboxylating) (rxn34626_c), EC 2.2.1.6
   Pyruvate + 2-Hydroxyethyl-ThPP ⇌ (2S)-2-hydroxy-2-methyl-3-oxobutanoate + TPP  (cytosol)
   Genes: sau:SA1860 or sau:SA2008 or saur:SABB_02493

37. (S)-2-Aceto-2-hydroxybutanoate pyruvate-lyase (carboxylating) (rxn31792_c), EC 2.2.1.6
   2-Oxobutyrate + 2-Hydroxyethyl-ThPP ⇌ 2-Aceto-2-hydroxybutanoate + TPP  (cytosol)
   Genes: sau:SA1860 or sau:SA2008 or saur:SABB_02493

38. 2-Acetolactate pyruvate-lyase (carboxylating) (rxn33391_c), EC 2.2.1.6
   Pyruvate + 2-Hydroxyethyl-ThPP ⇌ TPP + ALCTT  (cytosol)
   Genes: sau:SA1860 or sau:SA2008 or saur:SABB_02493

39. ATP:N-acetyl-D-glucosamine 1-phosphotransferase (rxn15882_c), EC 2.7.1.162
   N-Acetyl-beta-D-glucosamine + ATP ⇌ 2-acetamido-2-deoxy-1-O-phosphonato-alpha-D-glucopyranose + ADP + H+  (cytosol)
   Genes: pmz:HMPREF0659_A5818 or metg:HT051_00430

40. [enzyme]-S-sulfanylcysteine:tRNA-uridine sulfurtransferase(ATP-hydrolysing) (rxn14132_c), EC 2.8.1.4
   tRNA uridine + C15812 + ATP ⇌ tRNA containing s2U + C15811 + PPi + AMP  (cytosol)
   Genes: sau:SA1449 or fph:Fphi_1863

41. Cyanoglycoside glucohydrolase (rxn32425_c), EC 3.2.1.21
   Cyanoglycoside + H2O ⇌ Cyanohydrin + D-Glucose  (cytosol)
   Genes: mfol:DXT68_14260

42. Fructokinase (rxn33497_c), EC 2.7.1.1, 2.7.1.4
   ATP + D-Fructose ⇌ ADP + H+ + D-fructose-6-phosphate  (cytosol)
   Genes: suw:SATW20_20230

43. Protein N6 Octanoyl Lysine Sulfur Sulfurtransferase (rxn31528_c)
   2 S + Protein N6-(octanoyl)lysine + S-Adenosyl-L-methionine ⇌ L-Methionine + H+ + 5'-Deoxyadenosine + Protein N6-(lipoyl)lysine  (cytosol)
   Genes: sau:SA0785

44. N-acyl-L-homoserine-lactone lactonohydrolase (rxn14399_c), EC 3.1.1.81
   N-Acyl-L-homoserine lactone + H2O ⇌ N-Acyl-L-homoserine + H+  (cytosol)
   Genes: aprs:BI364_15345

45. NADH:(quinone-acceptor) oxidoreductase (rxn06429_c), EC 1.6.5.2
   Vitamin K + NADH + H+ ⇌ Reduced Vitamin K + NAD  (cytosol)
   Genes: tmo:TMO_c0137 or swa:A284_10550 or pdh:B9T62_06150 or bmyo:BG05_2706

46. Purine-Nucleoside:Phosphate Ribosyltransferase (rxn01684_c), EC 2.4.2.1
   Purine + Ribose 1-phosphate → Nebularine + Phosphate  (cytosol)
   Genes: sau:SA1940 or saur:SABB_01705

47. (5-L-Glutamyl)-Peptide:Se-Methylselenocysteine 5-Glutamyltransferase (rxn06817_c), EC 2.3.2.2
   Se-Methylselenocysteine + (5-L-Glutamyl)-peptide ⇌ 5-L-Glutamyl-Se-methylselenocysteine + Peptide  (cytosol)
   Genes: suk:SAA6008_00179

48. gamma-glutamyltranspeptidase family protein (rxn31675_c), EC 2.3.2.2
   Leukotriene C4 + H2O ⇌ LTD4 + 2-Aminoglutaric acid  (cytosol)
   Genes: suk:SAA6008_00179

49. Gamma Glutamyl Beta Aminopropiononitrile Amidohydrolase (rxn31443_c)
   2-Aminoglutaric acid + H+ + L-3-Cyanoalanine → gamma-Glutamyl-3-aminopropiononitrile + H2O + CO2  (cytosol)
   Genes: suk:SAA6008_00179

50. GDP-mannose:D-Glc-beta-(1->4)-Glc-alpha-1-diphospho-ditrans,octacis-undecaprenol 3-alpha-mannosyltransferase (rxn16581_c), EC 2.4.1.252
   D-Glc-beta-(1->4)-Glc-alpha-1-diphospho-ditrans,octacis-undecaprenol + GDP-mannose ⇌ D-Man-alpha-(1->3)-D-Glc-beta-(1->4)-D-Glc-alpha-1-diphospho-ditrans,octacis-undecaprenol + GDP  (cytosol)
   Genes: fes:HER31_17020 or prd:F7984_04750

51. Histidinol dehydrogenase (rxn28381_c), EC 1.1.1.23
   H2O + 2 NAD + L-Histidinol ⇌ 2 NADH + 3 H+ + L-Histidine  (cytosol)
   Genes: saur:SABB_02086

52. 4,4'-Diapophytoene:Fad Oxidoreductase (rxn16536_c), EC 1.3.8.2
   (4E,6E,8E,10E,12E,14E,16E,18E,20E)-2,6,10,15,19,23-hexamethyltetracosa-2,4,6,8,10,12,14,16,18,20,22-undecaene + 4 FADH2 → 4 FAD + Dehydrosqualene  (cytosol)
   Genes: saur:SABB_01123

53. Glucose 6-Phosphate Dehydrogenase (G6P-A) (rxn35355_c), EC 1.1.1.49
   NADP + 6-O-phosphonato-alpha-D-glucopyranose ⇌ NADPH + H+ + 6-phospho-D-glucono-1-5-lactone  (cytosol)
   Genes: sau:SA1336

54. Monocarboxylic acid amide amidohydrolase (rxn06522_c), EC 3.5.1.4
   Monocarboxylic acid amide + H2O ⇌ NH3 + Carboxylic acid  (cytosol)
   Genes: lagg:B0E33_10030 or vei:Veis_0353

55. tRNA-guanine:queuine tRNA-ribosyltransferase (rxn06485_c), EC 2.4.2.29
   Base Q + tRNA guanine ⇌ tRNA queuine + Guanine  (cytosol)
   Genes: sau:SA1465 or psf:PSE_3210

56. Aconitate Hydratase, Glyoxysome (rxn35518_c), EC 4.2.1.3
   Citrate ⇌ Isocitrate  (cytosol)
   Genes: sau:SA1184

57. 2-Propyn-1-al:NAD+ oxidoreductase (rxn32956_c), EC 1.2.1.3
   2-Propyn-1-al + H2O + NAD ⇌ Propynoate + NADH + 2 H+  (cytosol)
   Genes: sar:SAR0169 or sau:SA1924 or sam:MW1861

58. 4-Carboxy-4-hydroxy-2-oxoadipate hydro-lyase (rxn03272_c), EC 4.2.1.80
   4-Carboxy-4-hydroxy-2-oxoadipate ⇌ 4-Carboxy-2-oxo-3-hexenedioate + H2O  (cytosol)
   Genes: ebw:BWG_0239

59. Glycodeoxycholate amidohydrolase (rxn03094_c), EC 3.5.1.24
   Glycodeoxycholate + H2O ⇌ Deoxycholate + Glycine  (cytosol)
   Genes: cbb:CLD_2374

60. ASPAROXO-RXN (rxn19210_c), EC 2.6.1.-
   Glyoxalate + L-Asparagine ⇌ Glycine + 2-Oxosuccinamate  (cytosol)

61. Taurodeoxycholate amidohydrolase (rxn03095_c), EC 3.5.1.24
   Taurodeoxycholate + H2O ⇌ Taurine + Deoxycholate  (cytosol)
   Genes: cbb:CLD_2374

62. 1.3.1.10-RXN (rxn37889_c), EC 1.3.1.104, 1.3.1.39
   Acyl-[acyl-carrier protein] + NADP ⇌ trans-2,3-Dehydroacyl-[acyl-carrier protein] + NADPH + H+  (cytosol)
   Genes: sau:SA0869

63. 3'(2'),5'-BISPHOSPHATE-NUCLEOTIDASE-RXN (rxn32810_c), EC 3.1.3.7
   H2O + Adenosine 3-5-bisphosphate → Phosphate + AMP  (cytosol)
   Genes: dat:HRM2_10850 or kst:KSMBR1_2007 or sam:MW1647 or aae:aq_1630

64. R05617_c (rxn31476_c)
   14 Farnesylfarnesylgeraniol + 37 1-4-Dihydroxy-2-naphthoate ⇌ 27 CO2 + 14 PPi + 135 H+ + 47 2dmmq7  (cytosol)
   Genes: sau:SA0894

65. Acylphosphatase (rxn34191_c), EC 3.6.1.7
   H2O + 1,3-Bisphospho-D-glycerate → Phosphate + H+ + 3-Phosphoglycerate  (cytosol)
   Genes: sau:SA1236

66. RNA transcription (rna_rxn)
   0.5 CTP + 0.5 UTP + 2 ATP + 0.5 GTP + H2O → RNA transcription + 2 ADP + 2 Phosphate + PPi  (cytosol)

67. Sodium Pump (rxn18910_c), EC 3.6.3.9, 7.2.2.l
   H2O [extracellular] + 2 K+ [extracellular] + 3 Na+ [extracellular] + ATP [cytosol] ⇌ 2 K+ [cytosol] + 3 Na+ [cytosol] + ADP [cytosol] + Phosphate [cytosol] + H+ [cytosol]

68. CDP-Diacylglycerol pyrophostatase (n-C14:0) (rxn08200_c), EC 3.6.1.26
   CDP-1,2-ditetradecanoylglycerol + H2O ⇌ 1,2-ditetradecanoyl-sn-glycerol 3-phosphate + CMP + H+  (cytosol)

69. Phosphatidate phosphatase (n-C14:0) (rxn09063_c), EC 3.1.3.4
   H2O + 1,2-ditetradecanoyl-sn-glycerol 3-phosphate ⇌ 1,2-Diacyl-sn-glycerol ditetradecanoyl + Phosphate + H+  (cytosol)

70. myristoyl-UDP-glucosyltransferase (monoglucosyl) (rxn10281_c)
   UDP-glucose + 1,2-Diacyl-sn-glycerol ditetradecanoyl ⇌ UDP + Monoglucosyl-1,2 dimyristoylglycerol  (cytosol)

71. Lipid composition (lipid_rxn)
   0.005 Phosphatidylglycerophosphate ditetradecanoyl + 0.005 Phosphatidylglycerophosphate dihexadecanoyl + 0.005 Phosphatidylglycerol dioctadecanoyl + 0.005 Diglucosyl-1,2 dipalmitoylglycerol + 0.005 Diglucosyl-1,2 dimyristoylglycerol + 0.005 Monoglucosyl-1,2 dipalmitoylglycerol + 0.005 Monoglucosyl-1,2 dimyristoylglycerol → Lipid  (cytosol)

72. myristoyl-UDP-glucosyltransferase (diglucosyl) (rxn10272_c)
   UDP-glucose + Monoglucosyl-1,2 dimyristoylglycerol ⇌ UDP + Diglucosyl-1,2 dimyristoylglycerol  (cytosol)

73. Phospholipase A2 (phosphatidate, n-C14:0) (periplasm) (rxn09145_c), EC 3.1.1.4
   H2O + 1,2-ditetradecanoyl-sn-glycerol 3-phosphate ⇌ 2 H+ + Myristic acid + 1-tetradecanoyl-sn-glycerol 3-phosphate  (cytosol)

74. Lysophospholipase L1 (2-acylglycerophosphotidate, n-C14:0) (periplasm) (rxn08797_c), EC 3.1.1.5
   1-tetradecanoyl-sn-glycerol 3-phosphate + H2O ⇌ H+ + Glycerol-3-phosphate + Myristic acid  (cytosol)

75. Phosphatidylglycerol synthase (n-C16:0) (rxn09111_c), EC 2.7.8.5
   CDP-1,2-dihexadecanoylglycerol + Glycerol-3-phosphate ⇌ CMP + Phosphatidylglycerophosphate dihexadecanoyl  (cytosol)

76. Lysophospholipase L1 (2-acylglycerophosphotidate, n-C18:0) (periplasm) (rxn08801_c), EC 3.1.1.5
   1-octadecanoyl-sn-glycerol 3-phosphate + H2O ⇌ ocdca + H+ + Glycerol-3-phosphate  (cytosol)

77. Glycerol-3-Phosphate: Acyl-Coa Acyltransferase (16:0) (rxn10202_c), EC 2.3.1.15
   H+ + Glycerol-3-phosphate + Palmitoyl-CoA ⇌ CoA + 1-hexadecanoyl-sn-glycerol 3-phosphate  (cytosol)

78. palmitoyl-1-acylglycerol-3-phosphate O-acyltransferase (rxn10211_c), EC 2.3.1.51
   1-hexadecanoyl-sn-glycerol 3-phosphate + Palmitoyl-CoA ⇌ 1,2-dihexadecanoyl-sn-glycerol 3-phosphate + CoA  (cytosol)

79. CDP-Diacylglycerol pyrophostatase (n-C16:0) (rxn08202_c), EC 3.6.1.26
   CDP-1,2-dihexadecanoylglycerol + H2O ⇌ CMP + H+ + 1,2-dihexadecanoyl-sn-glycerol 3-phosphate  (cytosol)

80. diacylglycerol kinase (n-C16:0) (rxn34879_c), EC 2.7.1.107
   1,2-Diacyl-sn-glycerol dihexadecanoyl + ATP ⇌ ADP + 1,2-dihexadecanoyl-sn-glycerol 3-phosphate  (cytosol)

81. Phosphatidylglycerol synthase (n-C14:0) (rxn09109_c), EC 2.7.8.5
   Glycerol-3-phosphate + CDP-1,2-ditetradecanoylglycerol ⇌ CMP + Phosphatidylglycerophosphate ditetradecanoyl  (cytosol)

82. Phospholipase A2 (phosphatidate, n-C18:0) (periplasm) (rxn09149_c), EC 3.1.1.4
   H2O + 1,2-dioctadecanoyl-sn-glycerol 3-phosphate ⇌ 2 H+ + ocdca + 1-octadecanoyl-sn-glycerol 3-phosphate  (cytosol)

83. Fatty acid oxidation (tetradecanoate) (rxn10105_c)
   6 NADH + PPi + AMP + 7 Acetyl-CoA + 7 H+ + 6 FADH2 → Myristic acid + 6 H2O + ATP + 6 NAD + 7 CoA + 6 FAD  (cytosol)

84. 2-Methylpropanoyl-CoA CoA-carbonylmutase (rxn00877_c), EC 5.4.99.13
   Isobutyryl-CoA ⇌ Butyryl-CoA  (cytosol)

85. Fatty acid oxidation (octadecanoate) (rxn10106_c)
   8 NADH + PPi + AMP + 9 Acetyl-CoA + 9 H+ + 8 FADH2 → 8 H2O + ATP + 8 NAD + 9 CoA + 8 FAD + ocdca  (cytosol)

86. Fatty acid oxidation (n-C16:0) (rxn10104_c)
   7 NADH + PPi + AMP + 8 Acetyl-CoA + 8 H+ + 7 FADH2 → 7 H2O + ATP + 7 NAD + 8 CoA + 7 FAD + Palmitate  (cytosol)

87. UDP-N-acetylmuramoyl-L-alanyl-gamma-D-glutamyl-L-lysyl-D-alanyl-D-alanine carboxypeptidase (rxn14121_c)
   H2O + UDPMurAc(oyl-L-Ala-D-gamma-Glu-L-Lys-D-Ala-D-Ala) ⇌ UDP-N-acetylmuramoyl-L-alanyl-D-glutamyl-L-lysyl-D-alanine + D-Alanine  (cytosol)

88. Udp-N-Acetylmuramoyl-L-Alanyl-Gamma-D-Glutamyl-L-Lysyl-D-Alanyl-D-Alanine Carboxypeptidase (rxn06744_c), EC 3.4.17.8
   H2O + UDP-N-acetylmuramoyl-L-alanyl-D-glutamyl-L-lysyl-D-alanyl-D-alanine ⇌ UDP-N-acetylmuramoyl-L-alanyl-D-glutamyl-L-lysyl-D-alanine + D-Alanine  (cytosol)

89. DNA replication (dna_rxn)
   dATP + 0.5 dCTP + TTP + 0.5 dGTP + 4 ATP + H2O → DNA replication + 4 ADP + 4 Phosphate + PPi  (cytosol)

90. Methylenetetrahydrofolate Reductase 1 (Mthfr1) (rxn00909_c), EC 1.5.1.20, 1.7.99.5
   5-10-Methylenetetrahydrofolate + FADH2 ⇌ FAD + 5-Methyltetrahydrofolate  (cytosol)

91. Cofactor Pool (cofactor_rxn)
   0.005 BIOT + 0.005 PAN + 0.005 Pyridoxol + 0.005 Folate + 0.005 Nicotinamide + 0.005 ABEE + 0.005 Riboflavin + 0.005 Thiamin + 0.005 Co2+ + 0.005 Mn2+ + 0.005 Mg + 0.005 Na+ + 0.005 Ca2+ + 0.005 Fe2+ + 0.005 K+ + 0.005 Cl- + 0.005 Acetyl-CoA + 0.0005 CoA + 0.0005 FAD + 0.005 NAD + 0.005 NADH + 0.005 NADP + 0.005 NADPH + 0.005 ATP + 0.005 ADP + 0.5 Phosphate + 0.005 PPi + 0.005 GTP + 0.005 GDP → Cofactor Pool  (cytosol)

92. Teichoic acid biosynthesis (teichoicacid_rxn)
   N-Acetyl-beta-D-mannosaminyl-1,4-N-acetyl-D- glucosaminyldiphosphoundecaprenol + CDPglycerol → CMP + Teichoic acid  (cytosol)

93. Gram positive cell wall biosynthesis (GmPos_cellwall)
   0.05 Teichoic acid + 1.5 generic peptidoglycan (mass) → Cell Wall polymer  (cytosol)

94. Peptidoglycan synthesis (peptidoglycan_rxn)
   Undecaprenyl-diphospho-N-acetylmuramoyl-(N-acetylglucosamine)-L-alanyl-gamma-D-glutamyl-L-lysyl-D-alanyl-D-alanine + Undecaprenyl-diphospho-N-acetylmuramoyl--N-acetylglucosamine-L-ala-D-glu-meso-2-6-diaminopimeloyl-D-ala-D-ala + 4 ATP + H2O → generic peptidoglycan (mass) + Bactoprenyl diphosphate + 0.5 D-Alanine + 4 ADP + 4 Phosphate  (cytosol)

95. palmitoyl-UDP-glucosyltransferase (monoglucosyl) (rxn10280_c)
   UDP-glucose + 1,2-Diacyl-sn-glycerol dihexadecanoyl ⇌ UDP + Monoglucosyl-1,2 dipalmitoylglycerol  (cytosol)

96. palmitoyl-UDP-glucosyltransferase (diglucosyl) (rxn10271_c)
   UDP-glucose + Monoglucosyl-1,2 dipalmitoylglycerol ⇌ UDP + Diglucosyl-1,2 dipalmitoylglycerol  (cytosol)

97. mevalonate kinase (utp) (rxn09614_c)
   UTP + Mevalonic acid ⇌ UDP + H+ + 5-phosphomevalonate  (cytosol)

98. biotin carboxylase (rxn34708_c), EC 6.3.4.14
   Holo-[carboxylase] + ATP + H2CO3 ⇌ Carboxybiotin-carboxyl-carrier protein + ADP + Phosphate + H+  (cytosol)
   Genes: suk:SAA6008_01496 or sau:SA1434

99. Acetyl-Coa Carboxylase (Biotin-Dependent) (rxn34705_c), EC 6.4.1.2
   Acetyl-CoA + Carboxybiotin-carboxyl-carrier protein ⇌ Malonyl-CoA + Holo-[carboxylase]  (cytosol)
   Genes: sau:SA1523 or sam:MW1643

100. 2-oxoglutarate synthase (rxn31312_c), EC 1.2.7.3
   CO2 + H+ + Succinyl-CoA + Reducedferredoxin ⇌ CoA + 2-Oxoglutarate + Oxidizedferredoxin  (cytosol)
   Genes: saur:SABB_00216 or sac:SACOL1308

101. hydrogen:NAD+, ferredoxin oxidoreductase (rxn16350_c), EC 1.12.1.4
   NAD + 2 Oxidizedferredoxin + 2 H2 ⇌ NADH + 3 H+ + 2 Reducedferredoxin  (cytosol)

102. cardiolipin synthase (periplasmic, n-C18:0) (rxn08231_c)
   2 Phosphatidylglycerol dioctadecanoyl ⇌ cardiolipin tetraoctadecanoyl + Glycerol  (cytosol)

103. cardiolipin hydrolase (periplasm, n-C18:0) (rxn08224_c)
   cardiolipin tetraoctadecanoyl + H2O ⇌ 1,2-dioctadecanoyl-sn-glycerol 3-phosphate + Phosphatidylglycerol dioctadecanoyl  (cytosol)